Path2Models BMID000000141170: Aminobenzoate degradation
Organism: Vibrio parahaemolyticus serotype O3:K6 (strain RIMD 2210633)
3 reactions and 9 genes.
The model assigns no subsystems; reactions are grouped by the KEGG pathway of their KEGG reaction, so a group may be only a fragment of its pathway. Arrows are two-way because the pipeline did not curate directions.

1. (S)-3-Hydroxybutanoyl-CoA hydro-lyase (MNXR1863_i), EC 4.2.1.-, 4.2.1.116, 4.2.1.17, 4.2.1.55
   H2O + crotonoyl-CoA(4-) <=> (S)-3-hydroxybutanoyl-CoA(4-)  (intracellular)
   Genes: fadB [VP0030] or fadJ [VP2208] or MetaCyc_GHK4_3849_MONOMER or MetaCyc_GHK4_3857_MONOMER or MetaCyc_GHK4_4359_MONOMER or MetaCyc_GHK4_4367_MONOMER
   KEGG R03026

2. 4-Nitrophenyl phosphate phosphohydrolase (MNXR6332_i), EC 3.1.3.1, 3.1.3.2, 3.1.3.41
   H2O + 4-nitrophenyl phosphate <=> H(+) + 4-nitrophenolate + phosphate  (intracellular)
   Genes: VP_RS06125 [VP1262] or VP_RS20315 [VPA1073]
   KEGG R03024

3. Benzoyl phosphate phosphohydrolase (MNXR59251_i), EC 3.6.1.7
   H2O + Benzoyl phosphate <=> 2 H(+) + benzoate + phosphate  (intracellular)
   Genes: yccX [VP1627]
   KEGG R01421

Genes: fadB, fadJ, MetaCyc_GHK4_3849_MONOMER, MetaCyc_GHK4_3857_MONOMER, MetaCyc_GHK4_4359_MONOMER, MetaCyc_GHK4_4367_MONOMER, VP_RS06125, VP_RS20315, yccX